Cell wall in an organism or community that the file does not name
Subsystem of C_ramosum (cdanielmachado/carveme_paper), a genome-scale metabolic model of an organism or community that the file does not name. It holds 8 reactions.
The model file names no subsystems; reactions are grouped by the subsystem or pathway that their identifiers have in BiGG, VMH, KEGG or MetaCyc, so a group may be only a fragment of its pathway.

- 2400 UDPglucose + 2400 CDPglycerol + Diglucosyl 1 2 diacylglycerol → 2400 CMP + 4800 H+ + 2400 UDP + Lipoteichoic acid n24 linked glucose substituted in the cytosol. Lipoteichoic acid synthesis  n24   linked  glucose substituted, no gene assigned.
- 2400 UDP-N-acetyl-D-glucosamine + 2400 CDPglycerol + Diglucosyl 1 2 diacylglycerol → 2400 CMP + 4800 H+ + 2400 UDP + Lipoteichoic acid n24 linked N acetyl D glucosamine in the cytosol. Lipoteichoic acid synthesis  n24   linked  N acetylglucosamine substituted, no gene assigned.
- 2400 D-Alanine + 2400 ATP + 2400 H2O + 2400 CDPglycerol + Diglucosyl 1 2 diacylglycerol → 2400 AMP + 2400 CMP + 4800 H+ + 2400 Diphosphate + Lipoteichoic acid n24 linked D alanine substituted in the cytosol. Lipoteichoic acid synthesis  n24   unliked  D alanine substituted, no gene assigned.
- 2400 CDPglycerol + Diglucosyl 1 2 diacylglycerol → 2400 CMP + 2400 H+ + Lipoteichoic acid n24 linked unsubstituted in the cytosol. Lipoteichoic acid synthesis  n24   linked  unsubstituted, no gene assigned.
- Undecaprenyl-diphospho-N-acetylmuramoyl-(N-acetylglucosamine)-L-ala-D-glu-meso-2,6-diaminopimeloyl-D-ala-D-ala → H+ + Undecaprenyl diphosphate + Peptidoglycan subunit of Bacillus subtilis in the cytosol. Peptidoglycan subunit synthesis, no gene assigned.
- UDP-N-acetyl-D-glucosamine + UDP-N-acetyl-D-mannosamine + 45 CDPglycerol → 45 CMP + 46 H+ + UDP + UMP + Glycerol teichoic acid n45 unlinked unsubstituted in the cytosol. Glycerol teichoic acid  n45   unlinked  unsubstituted, no gene assigned.
- 45 D-Alanine + 45 ATP + 45 H2O + UDP-N-acetyl-D-glucosamine + UDP-N-acetyl-D-mannosamine + 45 CDPglycerol → 45 AMP + 45 CMP + 91 H+ + 45 Diphosphate + UDP + UMP + Glycerol teichoic acid n45 unlinked D ala substituted in the cytosol. Glycerol teichoic acid  n45   unlinked  D ala substituted, no gene assigned.
- H2O + UDP-N-acetyl-D-glucosamine + UDP-N-acetyl-D-mannosamine + 45 UDPglucose + 45 CDPglycerol → 45 CMP + 91 H+ + 46 UDP + UMP + Glycerol teichoic acid n45 unlinked glucose substituted in the cytosol. Glycerol teichoic acid  n45   unlinked  glucose substituted, no gene assigned.